AGORA2 Escherichia coli TW11681: Cell wall biosynthesis
Organism: Escherichia coli TW11681
36 reactions and 22 genes.

- Ethanolamine => Acetaldehyde + Ammonium in the cytosol. Ethanolamine ammonia-lyase (EC 4.3.1.7), encoded by ESG_RS0114395 or ESG_RS0114390. Rhea 15316; KEGG R00749; MetaNetX MNXR97968.
- Acetyl-CoA + D-Glucosamine 1-phosphate => N-Acetyl-D-glucosamine 1-phosphate + CoA + H+ in the cytosol. glucosamine-1-phosphate N-acetyltransferase (EC 2.3.1.157), encoded by 913088.3.721_5_4.peg. MetaNetX MNXR2417.
- ATP + Ammonium + Undecaprenyl-diphospho-N-acetylmuramoyl-(N-acetylglucosamine)-L-alanyl-D-glutamyl-L-lysyl-D-alanyl-D-alanine => ADP + H+ + phosphate + Undecaprenyl-diphospho-N-acetylmuramoyl-(N-acetylglucosamine)-L-alanyl-D-glutaminyl-L-lysyl-D-alanyl-D-alanine in the cytosol. glutamine synthetase (uaaAgld) (EC 6.3.1.2), encoded by ESG_RS0104265. MetaNetX MNXR83019.
- 3-hydroxyadipyl-CoA + NAD+ => 2 H+ + NADH + 3-Oxoadipyl-CoA in the cytosol. 3-hydroxybutyryl-CoA dehydrogenase (EC 1.1.1.157), no gene assigned.
- Glycerol 3-phosphate + fa6coa,Iso-C16:0 CoA Isohexadecanoyl-CoA <=> 1-hexadecanoyl-sn-glycerol 3-phosphate + CoA in the cytosol. Hexadecanoyl(palmitoyl)-glycerol-3-phosphate O-acyltransferase, encoded by ESG_RS0122730 or (ESG_RS0113240 and ESG_RS0116845). MetaNetX MNXR80496.
- D-Glucosamine 1-phosphate <=> D-Glucosamine 6-phosphate in the cytosol. phosphoglucosamine mutase (EC 5.4.2.10), encoded by 913088.3.3500_3.peg. MetaNetX MNXR4183.
- Glycerol 3-phosphate + Stearoyl-CoA (n-C18:0CoA) => 1-octadecanoyl-sn-glycerol 3-phosphate + CoA in the cytosol. Stearoyl-glycerol-3-phosphate O-acyltransferase, encoded by ESG_RS0122730 or (ESG_RS0116845 and ESG_RS0113240). MetaNetX MNXR92341.
- Glycerol 3-phosphate + Tetradecanoyl-CoA (n-C14:0CoA) <=> 1-tetradecanoyl-sn-glycerol 3-phosphate + CoA in the cytosol. Tetradecanoyl-CoA(myristoyl)-glycerol-3-phosphate O-acyltransferase, encoded by ESG_RS0122730 or (ESG_RS0116845 and ESG_RS0113240). MetaNetX MNXR28660.
- dTDP-4-dehydro-6-deoxy-alpha-D-glucose(2-) + L-glutamate => 2-Oxoglutarate + dTDP-4-amino-4,6-dideoxy-D-galactose in the cytosol. dTDP-4-amino-4,6-dideoxy-D-glucose transaminase (EC 2.6.1.59), encoded by ESG_RS0103875. MetaNetX MNXR76035.
- Acetyl-CoA + dTDP-4-amino-4,6-dideoxy-D-galactose => CoA + dTDP-4-acetamido-4,6-dideoxy-D-galactose + H+ in the cytosol. dTDP-4-amino-4,6-dideoxy-D-glucose acetyltransferase (EC 2.3.1.210), encoded by ESG_RS0103870. MetaNetX MNXR94268.
- dTDP-4-dehydro-6-deoxy-alpha-D-glucose(2-) => dTDP-4-dehydro-6-deoxy-L-mannose(2-) in the cytosol. DTDP-4-Dehydrorhamnose 3, 5-Epimerase (EC 5.1.3.13), no gene assigned. MetaNetX MNXR74752.
- Myristoyllipoteichoic acid (n=24), linked, unsubstituted + 24 UDP-N-acetyl-alpha-D-glucosamine(2-) <=> 24 H+ + Myristoyllipoteichoic acid (n=24), linked, N-acetyl-D-glucosamine + 24 UDP in the cytosol. myristoyl-lipoteichoic acid synthesis (n=24), linked, N-acetylglucosamine substituted (EC 2.7.8.-), encoded by ESG_RS0103840. MetaNetX MNXR67455.
- Palmitoyllipoteichoic acid (n=24), linked, unsubstituted + 24 UDP-N-acetyl-alpha-D-glucosamine(2-) <=> 24 H+ + Palmitoyllipoteichoic acid (n=24), linked, N-acetyl-D-glucosamine + 24 UDP in the cytosol. palmitoyl-lipoteichoic acid synthesis (n=24), linked, N-acetylglucosamine substituted (EC 2.7.8.-), encoded by ESG_RS0103840. MetaNetX MNXR67454.
- Stearoyllipoteichoic acid (n=24), linked, unsubstituted + 24 UDP-N-acetyl-alpha-D-glucosamine(2-) <=> 24 H+ + Stearoyllipoteichoic acid (n=24), linked, N-acetyl-D-glucosamine + 24 UDP in the cytosol. stearoyl-lipoteichoic acid synthesis (n=24), linked, N-acetylglucosamine substituted (EC 2.7.8.-), encoded by ESG_RS0103840. MetaNetX MNXR67456.
- Anteisopentadecanoyllipoteichoic acid (n=24), linked, unsubstituted + 24 UDP-N-acetyl-alpha-D-glucosamine(2-) <=> Anteisopentadecanoyllipoteichoic acid (n=24), linked, N-acetyl-D-glucosamine + 24 H+ + 24 UDP in the cytosol. anteisopentadecanoyl-lipoteichoic acid synthesis (n=24), linked, N-acetylglucosamine substituted (EC 2.7.8.-), encoded by ESG_RS0103840. MetaNetX MNXR67461.
- Anteisoheptadecanoyllipoteichoic acid (n=24), linked, unsubstituted + 24 UDP-N-acetyl-alpha-D-glucosamine(2-) <=> Anteisoheptadecanoyllipoteichoic acid (n=24), linked, N-acetyl-D-glucosamine + 24 H+ + 24 UDP in the cytosol. anteisoheptadecanoyl-lipoteichoic acid synthesis (n=24), linked, N-acetylglucosamine substituted (EC 2.7.8.-), encoded by ESG_RS0103840. MetaNetX MNXR67458.
- Isotetradecanoyllipoteichoic acid (n=24), linked, unsubstituted + 24 UDP-N-acetyl-alpha-D-glucosamine(2-) <=> 24 H+ + Isotetradecanoyllipoteichoic acid (n=24), linked, N-acetyl-D-glucosamine + 24 UDP in the cytosol. isotetradecanoyl-lipoteichoic acid synthesis (n=24), linked, N-acetylglucosamine substituted (EC 2.7.8.-), encoded by ESG_RS0103840. MetaNetX MNXR67459.
- Isopentadecanoyllipoteichoic acid (n=24), linked, unsubstituted + 24 UDP-N-acetyl-alpha-D-glucosamine(2-) <=> 24 H+ + Isopentadecanoyllipoteichoic acid (n=24), linked, N-acetyl-D-glucosamine + 24 UDP in the cytosol. isopentadecanoyl-lipoteichoic acid synthesis (n=24), linked, N-acetylglucosamine substituted (EC 2.7.8.-), encoded by ESG_RS0103840. MetaNetX MNXR67460.
- Isohexadecanoyllipoteichoic acid (n=24), linked, unsubstituted + 24 UDP-N-acetyl-alpha-D-glucosamine(2-) <=> 24 H+ + Isohexadecanoyllipoteichoic acid (n=24), linked, N-acetyl-D-glucosamine + 24 UDP in the cytosol. isohexadecanoyl-lipoteichoic acid synthesis (n=24), linked, N-acetylglucosamine substituted (EC 2.7.8.-), encoded by ESG_RS0103840. MetaNetX MNXR67462.
- Isoheptadecanoyllipoteichoic acid (n=24), linked, unsubstituted + 24 UDP-N-acetyl-alpha-D-glucosamine(2-) <=> 24 H+ + Isoheptadecanoyllipoteichoic acid (n=24), linked, N-acetyl-D-glucosamine + 24 UDP in the cytosol. isoheptadecanoyl-lipoteichoic acid synthesis (n=24), linked, N-acetylglucosamine substituted (EC 2.7.8.-), encoded by ESG_RS0103840. MetaNetX MNXR67457.
- H+ + NADPH + UDP-N-acetyl-3-O-(1-carboxyvinyl)-D-glucosamine => NADP+ + UDP-N-acetylmuramate in the cytosol. UDP-N-acetylenolpyruvoylglucosamine reductase (EC 1.1.1.158), encoded by ESG_RS0104635. MetaNetX MNXR55988.
- L-alanine + ATP + UDP-N-acetylmuramate => ADP + H+ + phosphate + UDP-N-acetylmuramoyl-L-alanine in the cytosol. UDP-N-acetylmuramoyl-L-alanine synthetase (EC 6.3.2.8), encoded by ESG_RS0116575. MetaNetX MNXR55986.
- ATP + D-Glutamate + UDP-N-acetylmuramoyl-L-alanine => ADP + H+ + phosphate + UDP-N-acetylmuramoyl-L-alanyl-D-glutamate in the cytosol. UDP-N-acetylmuramoyl-L-alanyl-D-glutamate synthetase (EC 6.3.2.9), encoded by ESG_RS0116590. MetaNetX MNXR5205.
- meso-2,6-Diaminoheptanedioate + ATP + UDP-N-acetylmuramoyl-L-alanyl-D-glutamate => ADP + H+ + phosphate + UDP-N-acetylmuramoyl-L-alanyl-D-gamma-glutamyl-meso-2,6-diaminopimelate in the cytosol. UDP-N-acetylmuramoyl-L-alanyl-D-glutamyl-meso-2,6-diaminopimelate synthetase (EC 6.3.2.13), encoded by ESG_RS0116605. MetaNetX MNXR5186.
- D-Alanyl-D-alanine + ATP + UDP-N-acetylmuramoyl-L-alanyl-D-gamma-glutamyl-meso-2,6-diaminopimelate => ADP + H+ + phosphate + UDP-N-acetylmuramoyl-L-alanyl-D-glutamyl-meso-2,6-diaminopimeloyl-D-alanyl-D-alanine in the cytosol. UDP-N-acetylmuramoyl-L-alanyl-D-glutamyl-meso-2,6-diaminopimeloyl-D-alanyl-D-alanine synthetase (EC 6.3.2.15), no gene assigned. MetaNetX MNXR5251.
- Undecaprenyl phosphate + UDP-N-acetylmuramoyl-L-alanyl-D-glutamyl-meso-2,6-diaminopimeloyl-D-alanyl-D-alanine => Undecaprenyl-diphospho-N-acetylmuramoyl-L-alanyl-D-glutamyl-meso-2,6-diaminopimeloyl-D-alanyl-D-alanine + UMP in the cytosol. phospho-N-acetylmuramoyl-pentapeptide-transferase (meso-2,6-diaminopimelate) (EC 2.7.8.13), encoded by ESG_RS0116595. MetaNetX MNXR4101.
- UDP-N-acetyl-alpha-D-glucosamine(2-) + Undecaprenyl-diphospho-N-acetylmuramoyl-L-alanyl-D-glutamyl-meso-2,6-diaminopimeloyl-D-alanyl-D-alanine => H+ + Undecaprenyl-diphospho-N-acetylmuramoyl-(N-acetylglucosamine)-L-ala-D-glu-meso-2,6-diaminopimeloyl-D-ala-D-ala + UDP in the cytosol. UDP-N-acetylglucosamine-N-acetylmuramyl-(pentapeptide)pyrophosphoryl-undecaprenol N-acetylglucosamine transferase (EC 2.4.1.227), encoded by ESG_RS0116580. MetaNetX MNXR55985.
- ATP + Ammonium + Undecaprenyl-diphospho-N-acetylmuramoyl-(N-acetylglucosamine)-L-ala-D-glu-meso-2,6-diaminopimeloyl-D-ala-D-ala => ADP + H+ + phosphate + Undecaprenyl-diphospho-N-acetylmuramoyl-(N-acetylglucosamine)-L-alanyl-D-glutaminyl-meso-2,6-diaminopimeloyl-D-alanyl-D-alanine in the cytosol. glutamine synthetase (uaagmda) (EC 6.3.1.2), encoded by ESG_RS0104265. MetaNetX MNXR83021.
- Peptidoglycan polymer (n-1 subunits) + H+ + Undecaprenyl-diphospho-N-acetylmuramoyl-(N-acetylglucosamine)-L-ala-D-glu-meso-2,6-diaminopimeloyl-D-ala-D-ala => Peptidoglycan polymer (n subunits) + CO2 + Undecaprenyl diphosphate in the cytosol. Peptidoglycan subunit synthesis, encoded by ESG_RS0117960 or ESG_RS0110095. MetaNetX MNXR67415.
- H2O + Undecaprenyl diphosphate => H+ + phosphate + Undecaprenyl phosphate in the cytosol. undecaprenyl-diphosphatase (EC 3.6.1.27), encoded by ESG_RS0116835. MetaNetX MNXR55989.
- UDP-N-acetyl-alpha-D-glucosamine(2-) + Undecaprenyl phosphate => UMP + Undecaprenyl diphospho N-acetyl-glucosamine in the cytosol. UDP-N-acetylglucosamine:undecaprenylphosphate N-acetylglucosamine -1-phosphate transferase (EC 2.7.8.33), encoded by ESG_RS0103840. MetaNetX MNXR81467.
- UDP-N-acetylmuramoyl-L-alanyl-gamma-D-glutamyl-L-lysyl-D-alanyl-D-alanine + Undecaprenyl phosphate => Undecaprenyl-diphospho-N-acetylmuramoyl-L-alanyl-gamma-D-glutamyl-L-lysyl-D-alanyl-D-alanine + UMP in the cytosol. phospho-N-acetylmuramoyl-pentapeptide-transferase (gamma-glutamate) (EC 2.7.8.13), encoded by ESG_RS0116595. MetaNetX MNXR55822.
- Undecaprenyl-diphospho-N-acetylmuramoyl-L-alanyl-gamma-D-glutamyl-L-lysyl-D-alanyl-D-alanine + UDP-N-acetyl-alpha-D-glucosamine(2-) => H+ + Undecaprenyl-diphospho-N-acetylmuramoyl-(N-acetylglucosamine)-L-alanyl-gamma-D-glutamyl-L-lysyl-D-alanyl-D-alanine + UDP in the cytosol. UDP-N-acetylglucosamine-N-acetylmuramyl-(pentapeptide)pyrophosphoryl-undecaprenol N-acetylglucosamine transferase (EC 2.4.1.227), encoded by ESG_RS0116580. MetaNetX MNXR55984.
- ATP + Ammonium + Undecaprenyl-diphospho-N-acetylmuramoyl-(N-acetylglucosamine)-L-alanyl-gamma-D-glutamyl-L-lysyl-D-alanyl-D-alanine => ADP + H+ + phosphate + Undecaprenyl-diphospho-N-acetylmuramoyl-(N-acetylglucosamine)-L-alanyl-D-isoglutaminyl-L-lysyl-D-alanyl-D-alanine in the cytosol. glutamine synthetase (uaaGgla) (EC 6.3.1.2), encoded by ESG_RS0104265. MetaNetX MNXR83020.
- Farnesyl diphosphate + 8 Isopentenyl diphosphate => 8 Diphosphate + Undecaprenyl diphosphate in the cytosol. Undecaprenyl diphosphate synthase (EC 2.5.1.31), encoded by ESG_RS0117840. MetaNetX MNXR55990.
- 2-Octaprenyl-6-methoxy-1,4-benzoquinone + S-Adenosyl-L-methionine => 2-Octaprenyl-3-methyl-6-methoxy-1,4-benzoquinone + S-Adenosyl-L-homocysteine + H+ in the cytosol. URFGTT (EC 2.1.1.-), encoded by 913088.3.815_13.peg. MetaNetX MNXR56039.